Aliivibrio_salmonicida_A_A25_bc69_testmultiplegenomes (TheMEMOLab/SalmonMicrobialGenomeAtlas_SMGA): Transport, extracellular (part 2 of 2)
Organism: Aliivibrio salmonicida
120 reactions and 188 genes.

reaction | equation | compartment | EC | gene rule | PMID
L-methionine transport via ABC system | ATP [cytosol] + H2O [cytosol] + L-methionine [extracellular space] => ADP [cytosol] + H+ [cytosol] + L-methionine [cytosol] + phosphate [cytosol] | several | - | (Aliivibrio_salmonicida_A_A25_bc69__testmultiplegenomes.RAST.CDS.681 and Aliivibrio_salmonicida_A_A25_bc69__testmultiplegenomes.RAST.CDS.682 and (Aliivibrio_salmonicida_A_A25_bc69__testmultiplegenomes.RAST.CDS.3915 or Aliivibrio_salmonicida_A_A25_bc69__testmultiplegenomes.RAST.CDS.3911 or Aliivibrio_salmonicida_A_A25_bc69__testmultiplegenomes.RAST.CDS.3914)) or Aliivibrio_salmonicida_A_A25_bc69__testmultiplegenomes.RAST.CDS.683 | -
mannitol transport via PEP:Pyr PTS | D-Mannitol [extracellular space] + Phosphoenolpyruvate [cytosol] => D-Mannitol 1-phosphate [cytosol] + Pyruvate [cytosol] | several | - | Aliivibrio_salmonicida_A_A25_bc69__testmultiplegenomes.RAST.CDS.2195 or Aliivibrio_salmonicida_A_A25_bc69__testmultiplegenomes.RAST.CDS.3712 or (Aliivibrio_salmonicida_A_A25_bc69__testmultiplegenomes.RAST.CDS.3711 or Aliivibrio_salmonicida_A_A25_bc69__testmultiplegenomes.RAST.CDS.2640) or (Aliivibrio_salmonicida_A_A25_bc69__testmultiplegenomes.RAST.CDS.2640 or Aliivibrio_salmonicida_A_A25_bc69__testmultiplegenomes.RAST.CDS.3711) or Aliivibrio_salmonicida_A_A25_bc69__testmultiplegenomes.RAST.CDS.2640 | -
manganese transport in via proton symport | H+ [extracellular space] + Mn2+ [extracellular space] => H+ [cytosol] + Mn2+ [cytosol] | several | - | - | -
Nicotinic acid transport by proton symport reversible | H+ [cytosol] + Nicotinate [cytosol] <=> H+ [extracellular space] + Nicotinate [extracellular space] | several | - | - | -
Sodium Proton Antiporter (H:Na Is 1:1) | H+ [extracellular space] + Sodium [cytosol] <=> H+ [cytosol] + Sodium [extracellular space] | several | - | Aliivibrio_salmonicida_A_A25_bc69__testmultiplegenomes.RAST.CDS.1294 or Aliivibrio_salmonicida_A_A25_bc69__testmultiplegenomes.RAST.CDS.2220 or Aliivibrio_salmonicida_A_A25_bc69__testmultiplegenomes.RAST.CDS.3905 or (Aliivibrio_salmonicida_A_A25_bc69__testmultiplegenomes.RAST.CDS.3600 or Aliivibrio_salmonicida_A_A25_bc69__testmultiplegenomes.RAST.CDS.3905) or Aliivibrio_salmonicida_A_A25_bc69__testmultiplegenomes.RAST.CDS.3600 or Aliivibrio_salmonicida_A_A25_bc69__testmultiplegenomes.RAST.CDS.24 or (Aliivibrio_salmonicida_A_A25_bc69__testmultiplegenomes.RAST.CDS.2928 and Aliivibrio_salmonicida_A_A25_bc69__testmultiplegenomes.RAST.CDS.1498) or Aliivibrio_salmonicida_A_A25_bc69__testmultiplegenomes.RAST.CDS.2928 or Aliivibrio_salmonicida_A_A25_bc69__testmultiplegenomes.RAST.CDS.2648 or Aliivibrio_salmonicida_A_A25_bc69__testmultiplegenomes.RAST.CDS.1933 or Aliivibrio_salmonicida_A_A25_bc69__testmultiplegenomes.RAST.CDS.2115 or Aliivibrio_salmonicida_A_A25_bc69__testmultiplegenomes.RAST.CDS.2117 or Aliivibrio_salmonicida_A_A25_bc69__testmultiplegenomes.RAST.CDS.2114 or Aliivibrio_salmonicida_A_A25_bc69__testmultiplegenomes.RAST.CDS.2116 or Aliivibrio_salmonicida_A_A25_bc69__testmultiplegenomes.RAST.CDS.2490 or Aliivibrio_salmonicida_A_A25_bc69__testmultiplegenomes.RAST.CDS.4098 | -
Transport of Ammonium ion | Ammonium [extracellular space] <=> Ammonium [cytosol] | several | - | - | -
NADH:flavorubredoxin oxidoreductase, reversible | H+ + NADH + 2 Nitric oxide <=> H2O + Nitrous oxide + NAD+ | cytosol | - | Aliivibrio_salmonicida_A_A25_bc69__testmultiplegenomes.RAST.CDS.2059 | -
nickel transport via ABC system | ATP [cytosol] + H2O [cytosol] + nickel [extracellular space] => ADP [cytosol] + H+ [cytosol] + nickel [cytosol] + phosphate [cytosol] | several | 3.6.3.24 | (Aliivibrio_salmonicida_A_A25_bc69__testmultiplegenomes.RAST.CDS.702 or Aliivibrio_salmonicida_A_A25_bc69__testmultiplegenomes.RAST.CDS.701) or Aliivibrio_salmonicida_A_A25_bc69__testmultiplegenomes.RAST.CDS.699 or Aliivibrio_salmonicida_A_A25_bc69__testmultiplegenomes.RAST.CDS.676 or Aliivibrio_salmonicida_A_A25_bc69__testmultiplegenomes.RAST.CDS.675 or Aliivibrio_salmonicida_A_A25_bc69__testmultiplegenomes.RAST.CDS.673 or (Aliivibrio_salmonicida_A_A25_bc69__testmultiplegenomes.RAST.CDS.698 or Aliivibrio_salmonicida_A_A25_bc69__testmultiplegenomes.RAST.CDS.2791) or Aliivibrio_salmonicida_A_A25_bc69__testmultiplegenomes.RAST.CDS.677 | -
NMN permease | NMN [extracellular space] => NMN [cytosol] | several | - | Aliivibrio_salmonicida_A_A25_bc69__testmultiplegenomes.RAST.CDS.1521 | -
O2 transport in via diffusion | O2 [extracellular space] => O2 [cytosol] | several | - | - | -
Octadecanoate transport via proton symport | H+ [extracellular space] + octadecanoate (n-C18:0) [extracellular space] => H+ [cytosol] + octadecanoate (n-C18:0) [cytosol] | several | - | Aliivibrio_salmonicida_A_A25_bc69__testmultiplegenomes.RAST.CDS.3453 or Aliivibrio_salmonicida_A_A25_bc69__testmultiplegenomes.RAST.CDS.1058 or Aliivibrio_salmonicida_A_A25_bc69__testmultiplegenomes.RAST.CDS.2105 or Aliivibrio_salmonicida_A_A25_bc69__testmultiplegenomes.RAST.CDS.2106 | -
Lead (Pb+2) ABC transporter | ATP [cytosol] + H2O [cytosol] + Lead [cytosol] => ADP [cytosol] + H+ [cytosol] + Lead [extracellular space] + phosphate [cytosol] | several | - | Aliivibrio_salmonicida_A_A25_bc69__testmultiplegenomes.RAST.CDS.1080 or Aliivibrio_salmonicida_A_A25_bc69__testmultiplegenomes.RAST.CDS.1079 or Aliivibrio_salmonicida_A_A25_bc69__testmultiplegenomes.RAST.CDS.795 or Aliivibrio_salmonicida_A_A25_bc69__testmultiplegenomes.RAST.CDS.794 | -
L-phenylalanine reversible transport via proton symport | H+ [extracellular space] + L-phenylalanine [extracellular space] <=> H+ [cytosol] + L-phenylalanine [cytosol] | several | - | - | -
phosphate transport via ABC system | ATP [cytosol] + H2O [cytosol] + phosphate [extracellular space] => ADP [cytosol] + H+ [cytosol] + 2 phosphate [cytosol] | several | 3.6.3.27 | (Aliivibrio_salmonicida_A_A25_bc69__testmultiplegenomes.RAST.CDS.970 or Aliivibrio_salmonicida_A_A25_bc69__testmultiplegenomes.RAST.CDS.2291 or Aliivibrio_salmonicida_A_A25_bc69__testmultiplegenomes.RAST.CDS.971) or (Aliivibrio_salmonicida_A_A25_bc69__testmultiplegenomes.RAST.CDS.2290 or Aliivibrio_salmonicida_A_A25_bc69__testmultiplegenomes.RAST.CDS.969) or (Aliivibrio_salmonicida_A_A25_bc69__testmultiplegenomes.RAST.CDS.967 or Aliivibrio_salmonicida_A_A25_bc69__testmultiplegenomes.RAST.CDS.2288) or (Aliivibrio_salmonicida_A_A25_bc69__testmultiplegenomes.RAST.CDS.2289 or Aliivibrio_salmonicida_A_A25_bc69__testmultiplegenomes.RAST.CDS.968) | -
PIt6b irreversible | H+ [extracellular space] + phosphate [extracellular space] => H+ [cytosol] + phosphate [cytosol] | several | - | Aliivibrio_salmonicida_A_A25_bc69__testmultiplegenomes.RAST.CDS.2523 | -
PIt7ir | 3 Sodium [extracellular space] + phosphate [extracellular space] => 3 Sodium [cytosol] + phosphate [cytosol] | several | - | Aliivibrio_salmonicida_A_A25_bc69__testmultiplegenomes.RAST.CDS.457 | -
Pantothenate reversible transport via proton symport | H+ [extracellular space] + (R)-Pantothenate [extracellular space] <=> H+ [cytosol] + (R)-Pantothenate [cytosol] | several | - | - | -
Diphosphate export via proton symport | H+ [cytosol] + Diphosphate [cytosol] => H+ [extracellular space] + Diphosphate [extracellular space] | several | - | Aliivibrio_salmonicida_A_A25_bc69__testmultiplegenomes.RAST.CDS.2523 | -
3-phenylpropionate transport via proton symport, reversible | H+ [extracellular space] + Phenylpropanoate [extracellular space] <=> H+ [cytosol] + Phenylpropanoate [cytosol] | several | - | Aliivibrio_salmonicida_A_A25_bc69__testmultiplegenomes.RAST.CDS.2655 | -
L-proline transport via ABC system | ATP [cytosol] + H2O [cytosol] + L-proline [extracellular space] => ADP [cytosol] + H+ [cytosol] + phosphate [cytosol] + L-proline [cytosol] | several | - | Aliivibrio_salmonicida_A_A25_bc69__testmultiplegenomes.RAST.CDS.674 or Aliivibrio_salmonicida_A_A25_bc69__testmultiplegenomes.RAST.CDS.3641 or Aliivibrio_salmonicida_A_A25_bc69__testmultiplegenomes.RAST.CDS.3642 or (Aliivibrio_salmonicida_A_A25_bc69__testmultiplegenomes.RAST.CDS.3643 or Aliivibrio_salmonicida_A_A25_bc69__testmultiplegenomes.RAST.CDS.3891) | -
Na+/Proline-L Symporter | Sodium [extracellular space] + L-proline [extracellular space] => Sodium [cytosol] + L-proline [cytosol] | several | - | Aliivibrio_salmonicida_A_A25_bc69__testmultiplegenomes.RAST.CDS.4124 | -
Putrescine-ABC transport | ATP [cytosol] + H2O [cytosol] + Putrescine [extracellular space] => ADP [cytosol] + H+ [cytosol] + phosphate [cytosol] + Putrescine [cytosol] | several | 3.6.3.31 | Aliivibrio_salmonicida_A_A25_bc69__testmultiplegenomes.RAST.CDS.1431 or (Aliivibrio_salmonicida_A_A25_bc69__testmultiplegenomes.RAST.CDS.1430 or Aliivibrio_salmonicida_A_A25_bc69__testmultiplegenomes.RAST.CDS.1429) or (Aliivibrio_salmonicida_A_A25_bc69__testmultiplegenomes.RAST.CDS.3837 or Aliivibrio_salmonicida_A_A25_bc69__testmultiplegenomes.RAST.CDS.1433) or Aliivibrio_salmonicida_A_A25_bc69__testmultiplegenomes.RAST.CDS.1432 | -
putrescine/ornithine antiporter | Ornithine [cytosol] + Putrescine [extracellular space] <=> Ornithine [extracellular space] + Putrescine [cytosol] | several | - | Aliivibrio_salmonicida_A_A25_bc69__testmultiplegenomes.RAST.CDS.3518 | -
ornithine transport via ABC system | ATP [cytosol] + H2O [cytosol] + Ornithine [extracellular space] => ADP [cytosol] + H+ [cytosol] + Ornithine [cytosol] + phosphate [cytosol] | several | 3.6.3.21 | (Aliivibrio_salmonicida_A_A25_bc69__testmultiplegenomes.RAST.CDS.998 or Aliivibrio_salmonicida_A_A25_bc69__testmultiplegenomes.RAST.CDS.999) or Aliivibrio_salmonicida_A_A25_bc69__testmultiplegenomes.RAST.CDS.997 or Aliivibrio_salmonicida_A_A25_bc69__testmultiplegenomes.RAST.CDS.1000 or Aliivibrio_salmonicida_A_A25_bc69__testmultiplegenomes.RAST.CDS.1001 | -
putrescine transport in via proton symport | H+ [extracellular space] + Putrescine [extracellular space] => H+ [cytosol] + Putrescine [cytosol] | several | - | Aliivibrio_salmonicida_A_A25_bc69__testmultiplegenomes.RAST.CDS.3518 | -
riboflavin transport in via proton symport reversible | H+ [extracellular space] + Riboflavin [extracellular space] <=> H+ [cytosol] + Riboflavin [cytosol] | several | - | - | -
D-ribose transport via ABC system | ATP [cytosol] + H2O [cytosol] + D-ribose [extracellular space] => ADP [cytosol] + H+ [cytosol] + phosphate [cytosol] + D-ribose [cytosol] | several | 3.6.3.17 | Aliivibrio_salmonicida_A_A25_bc69__testmultiplegenomes.RAST.CDS.1239 or Aliivibrio_salmonicida_A_A25_bc69__testmultiplegenomes.RAST.CDS.1238 or Aliivibrio_salmonicida_A_A25_bc69__testmultiplegenomes.RAST.CDS.1241 or Aliivibrio_salmonicida_A_A25_bc69__testmultiplegenomes.RAST.CDS.1240 | -
salicin transport via PEP:Pyr PTS | Phosphoenolpyruvate [cytosol] + Salicin [extracellular space] => Pyruvate [cytosol] + Salicin 6-phosphate [cytosol] | several | - | Aliivibrio_salmonicida_A_A25_bc69__testmultiplegenomes.RAST.CDS.2195 | -
D sorbitol transport via PEPPyr PTS | Phosphoenolpyruvate [cytosol] + D-glucitol [extracellular space] => Pyruvate [cytosol] + D-Sorbitol 6-phosphate [cytosol] | several | - | Aliivibrio_salmonicida_A_A25_bc69__testmultiplegenomes.RAST.CDS.2195 | -
L-serine reversible transport via proton symport | H+ [extracellular space] + L-serine [extracellular space] <=> H+ [cytosol] + L-serine [cytosol] | several | - | Aliivibrio_salmonicida_A_A25_bc69__testmultiplegenomes.RAST.CDS.1591 | -
Siroheme transport via ABC system | ATP [cytosol] + H2O [cytosol] + Siroheme [extracellular space] => ADP [cytosol] + H+ [cytosol] + phosphate [cytosol] + Siroheme [cytosol] | several | - | - | -
sulfate transport in via proton symport | H+ [extracellular space] + sulfate [extracellular space] <=> H+ [cytosol] + sulfate [cytosol] | several | - | Aliivibrio_salmonicida_A_A25_bc69__testmultiplegenomes.RAST.CDS.3889 or Aliivibrio_salmonicida_A_A25_bc69__testmultiplegenomes.RAST.CDS.2024 | -
spermidine transport via ABC system | ATP [cytosol] + H2O [cytosol] + Spermidine [extracellular space] => ADP [cytosol] + H+ [cytosol] + phosphate [cytosol] + Spermidine [cytosol] | several | 3.6.3.31 | Aliivibrio_salmonicida_A_A25_bc69__testmultiplegenomes.RAST.CDS.1431 or (Aliivibrio_salmonicida_A_A25_bc69__testmultiplegenomes.RAST.CDS.1430 or Aliivibrio_salmonicida_A_A25_bc69__testmultiplegenomes.RAST.CDS.1429) or (Aliivibrio_salmonicida_A_A25_bc69__testmultiplegenomes.RAST.CDS.1433 or Aliivibrio_salmonicida_A_A25_bc69__testmultiplegenomes.RAST.CDS.3837) or Aliivibrio_salmonicida_A_A25_bc69__testmultiplegenomes.RAST.CDS.1432 | -
Succintate transport via proton symport (3 H) | 3 H+ [extracellular space] + Succinate [extracellular space] => 3 H+ [cytosol] + Succinate [cytosol] | several | - | Aliivibrio_salmonicida_A_A25_bc69__testmultiplegenomes.RAST.CDS.2343 or Aliivibrio_salmonicida_A_A25_bc69__testmultiplegenomes.RAST.CDS.2637 | -
succinate transport via proton symport | H+ [extracellular space] + Succinate [extracellular space] <=> H+ [cytosol] + Succinate [cytosol] | several | - | - | -
sucrose transport via PEP:Pyr PTS | Phosphoenolpyruvate [cytosol] + Sucrose [extracellular space] => Pyruvate [cytosol] + Sucrose 6-phosphate [cytosol] | several | - | Aliivibrio_salmonicida_A_A25_bc69__testmultiplegenomes.RAST.CDS.2195 | -
sulfate transport via ABC system | ATP [cytosol] + H2O [cytosol] + sulfate [extracellular space] => ADP [cytosol] + H+ [cytosol] + phosphate [cytosol] + sulfate [cytosol] | several | 3.6.3.25 | Aliivibrio_salmonicida_A_A25_bc69__testmultiplegenomes.RAST.CDS.2192 | -
thiamine transport via ABC system | ATP [cytosol] + H2O [cytosol] + Thiamin [extracellular space] => ADP [cytosol] + H+ [cytosol] + phosphate [cytosol] + Thiamin [cytosol] | several | - | Aliivibrio_salmonicida_A_A25_bc69__testmultiplegenomes.RAST.CDS.236 and Aliivibrio_salmonicida_A_A25_bc69__testmultiplegenomes.RAST.CDS.234 and Aliivibrio_salmonicida_A_A25_bc69__testmultiplegenomes.RAST.CDS.235 | -
trehalose transport via PEP:Pyr PTS | Phosphoenolpyruvate [cytosol] + Trehalose [extracellular space] => Pyruvate [cytosol] + alpha,alpha-Trehalose 6-phosphate [cytosol] | several | 2.7.1.69 | Aliivibrio_salmonicida_A_A25_bc69__testmultiplegenomes.RAST.CDS.3109 or Aliivibrio_salmonicida_A_A25_bc69__testmultiplegenomes.RAST.CDS.3109 or Aliivibrio_salmonicida_A_A25_bc69__testmultiplegenomes.RAST.CDS.2195 | -
L-tryptophan reversible transport via proton symport | H+ [extracellular space] + L-tryptophan [extracellular space] <=> H+ [cytosol] + L-tryptophan [cytosol] | several | - | - | -
Tetradecanoate transport via proton symport | H+ [extracellular space] + tetradecanoate (n-C14:0) [extracellular space] => H+ [cytosol] + tetradecanoate (n-C14:0) [cytosol] | several | - | Aliivibrio_salmonicida_A_A25_bc69__testmultiplegenomes.RAST.CDS.3453 or Aliivibrio_salmonicida_A_A25_bc69__testmultiplegenomes.RAST.CDS.2105 or Aliivibrio_salmonicida_A_A25_bc69__testmultiplegenomes.RAST.CDS.1058 or Aliivibrio_salmonicida_A_A25_bc69__testmultiplegenomes.RAST.CDS.2106 | -
L-tyrosine reversible transport via proton symport | H+ [extracellular space] + L-tyrosine [extracellular space] <=> H+ [cytosol] + L-tyrosine [cytosol] | several | - | Aliivibrio_salmonicida_A_A25_bc69__testmultiplegenomes.RAST.CDS.1571 or Aliivibrio_salmonicida_A_A25_bc69__testmultiplegenomes.RAST.CDS.1597 or Aliivibrio_salmonicida_A_A25_bc69__testmultiplegenomes.RAST.CDS.1596 | -
uracil transport in via proton symport | H+ [extracellular space] + uracil [extracellular space] => H+ [cytosol] + uracil [cytosol] | several | - | Aliivibrio_salmonicida_A_A25_bc69__testmultiplegenomes.RAST.CDS.2227 or Aliivibrio_salmonicida_A_A25_bc69__testmultiplegenomes.RAST.CDS.2227 | -
L-valine reversible transport via proton symport | H+ [extracellular space] + L-valine [extracellular space] <=> H+ [cytosol] + L-valine [cytosol] | several | - | - | -
xanthine transport in via proton symport | H+ [extracellular space] + Xanthine [extracellular space] => H+ [cytosol] + Xanthine [cytosol] | several | - | Aliivibrio_salmonicida_A_A25_bc69__testmultiplegenomes.RAST.CDS.107 or Aliivibrio_salmonicida_A_A25_bc69__testmultiplegenomes.RAST.CDS.107 | -
zinc transport via ABC system | ATP [cytosol] + H2O [cytosol] + Zinc [extracellular space] => ADP [cytosol] + H+ [cytosol] + phosphate [cytosol] + Zinc [cytosol] | several | 3.6.3.5 | (Aliivibrio_salmonicida_A_A25_bc69__testmultiplegenomes.RAST.CDS.841 or Aliivibrio_salmonicida_A_A25_bc69__testmultiplegenomes.RAST.CDS.1016) or (Aliivibrio_salmonicida_A_A25_bc69__testmultiplegenomes.RAST.CDS.838 or Aliivibrio_salmonicida_A_A25_bc69__testmultiplegenomes.RAST.CDS.1017) or (Aliivibrio_salmonicida_A_A25_bc69__testmultiplegenomes.RAST.CDS.840 or Aliivibrio_salmonicida_A_A25_bc69__testmultiplegenomes.RAST.CDS.1018 or Aliivibrio_salmonicida_A_A25_bc69__testmultiplegenomes.RAST.CDS.839) | -
Major Facilitator (Mfs) Tcdb:2.A.18.6.3 | L-glutamate [extracellular space] + Sodium [extracellular space] => L-glutamate [cytosol] + Sodium [cytosol] | several | - | Aliivibrio_salmonicida_A_A25_bc69__testmultiplegenomes.RAST.CDS.3010 or Aliivibrio_salmonicida_A_A25_bc69__testmultiplegenomes.RAST.CDS.1610 or Aliivibrio_salmonicida_A_A25_bc69__testmultiplegenomes.RAST.CDS.3009 or Aliivibrio_salmonicida_A_A25_bc69__testmultiplegenomes.RAST.CDS.3011 or Aliivibrio_salmonicida_A_A25_bc69__testmultiplegenomes.RAST.CDS.1783 or Aliivibrio_salmonicida_A_A25_bc69__testmultiplegenomes.RAST.CDS.3783 or Aliivibrio_salmonicida_A_A25_bc69__testmultiplegenomes.RAST.CDS.1784 | -
Lysine/Cadaverine antiporter | 1,5-Diaminopentane [cytosol] + H+ [extracellular space] + L-lysine [extracellular space] <=> 1,5-Diaminopentane [extracellular space] + H+ [cytosol] + L-lysine [cytosol] | several | - | Aliivibrio_salmonicida_A_A25_bc69__testmultiplegenomes.RAST.CDS.2335 | -
L-lysine transport out via proton antiport reversible | H+ [extracellular space] + L-lysine [cytosol] <=> H+ [cytosol] + L-lysine [extracellular space] | several | - | Aliivibrio_salmonicida_A_A25_bc69__testmultiplegenomes.RAST.CDS.3972 or Aliivibrio_salmonicida_A_A25_bc69__testmultiplegenomes.RAST.CDS.1226 or Aliivibrio_salmonicida_A_A25_bc69__testmultiplegenomes.RAST.CDS.1709 or Aliivibrio_salmonicida_A_A25_bc69__testmultiplegenomes.RAST.CDS.2880 or Aliivibrio_salmonicida_A_A25_bc69__testmultiplegenomes.RAST.CDS.3827 or Aliivibrio_salmonicida_A_A25_bc69__testmultiplegenomes.RAST.CDS.4140 | -
L-lysine transport via ABC system | ATP [cytosol] + H2O [cytosol] + L-lysine [extracellular space] => ADP [cytosol] + H+ [cytosol] + L-lysine [cytosol] + phosphate [cytosol] | several | 3.6.3.21 | (Aliivibrio_salmonicida_A_A25_bc69__testmultiplegenomes.RAST.CDS.998 or Aliivibrio_salmonicida_A_A25_bc69__testmultiplegenomes.RAST.CDS.999) or Aliivibrio_salmonicida_A_A25_bc69__testmultiplegenomes.RAST.CDS.1001 | -
Copper transport via ABC system | ATP [cytosol] + Cu2+ [extracellular space] + H2O [cytosol] => ADP [cytosol] + Cu2+ [cytosol] + H+ [cytosol] + phosphate [cytosol] | several | 3.6.3.4 | Aliivibrio_salmonicida_A_A25_bc69__testmultiplegenomes.RAST.CDS.794 or Aliivibrio_salmonicida_A_A25_bc69__testmultiplegenomes.RAST.CDS.1080 or Aliivibrio_salmonicida_A_A25_bc69__testmultiplegenomes.RAST.CDS.795 or Aliivibrio_salmonicida_A_A25_bc69__testmultiplegenomes.RAST.CDS.1443 or Aliivibrio_salmonicida_A_A25_bc69__testmultiplegenomes.RAST.CDS.1079 | -
Copper export via ATPase | ATP [cytosol] + Cu2+ [cytosol] + H2O [cytosol] => ADP [cytosol] + Cu2+ [extracellular space] + H+ [cytosol] + phosphate [cytosol] | several | 3.6.3, 3.6.3.4 | Aliivibrio_salmonicida_A_A25_bc69__testmultiplegenomes.RAST.CDS.794 or Aliivibrio_salmonicida_A_A25_bc69__testmultiplegenomes.RAST.CDS.1079 or Aliivibrio_salmonicida_A_A25_bc69__testmultiplegenomes.RAST.CDS.1443 or Aliivibrio_salmonicida_A_A25_bc69__testmultiplegenomes.RAST.CDS.795 or Aliivibrio_salmonicida_A_A25_bc69__testmultiplegenomes.RAST.CDS.1080 | -
formate transport in via proton symport | Formate [extracellular space] + H+ [extracellular space] <=> Formate [cytosol] + H+ [cytosol] | several | - | Aliivibrio_salmonicida_A_A25_bc69__testmultiplegenomes.RAST.CDS.996 | -
OxalateFormate antiporter | Formate [cytosol] + oxalate(2-) [extracellular space] <=> Formate [extracellular space] + oxalate(2-) [cytosol] | several | - | Aliivibrio_salmonicida_A_A25_bc69__testmultiplegenomes.RAST.CDS.3086 | -
potassium transport via uniport reversible (facilitated diffusion) | potassium [extracellular space] <=> potassium [cytosol] | several | - | - | -
potassium proton antiporter irreversible | H+ [extracellular space] + potassium [cytosol] => H+ [cytosol] + potassium [extracellular space] | several | - | Aliivibrio_salmonicida_A_A25_bc69__testmultiplegenomes.RAST.CDS.189 or Aliivibrio_salmonicida_A_A25_bc69__testmultiplegenomes.RAST.CDS.188 | -
potassium irreversible transport  via proton symport | H+ [extracellular space] + potassium [extracellular space] => H+ [cytosol] + potassium [cytosol] | several | - | Aliivibrio_salmonicida_A_A25_bc69__testmultiplegenomes.RAST.CDS.2816 or (Aliivibrio_salmonicida_A_A25_bc69__testmultiplegenomes.RAST.CDS.18 or Aliivibrio_salmonicida_A_A25_bc69__testmultiplegenomes.RAST.CDS.2817) | -
magnesium transport via ABC system | ATP [cytosol] + H2O [cytosol] + magnesium [extracellular space] => ADP [cytosol] + H+ [cytosol] + magnesium [cytosol] + phosphate [cytosol] | several | 3.6.3.2 | - | -
magnesium transport in/out via permease (no H+) | magnesium [cytosol] <=> magnesium [extracellular space] | several | - | Aliivibrio_salmonicida_A_A25_bc69__testmultiplegenomes.RAST.CDS.3505 | -